Bifidobacterium_35 (cgj-tang/MAMBO_MCMC_run): genome-scale metabolic model of an organism or community that the file does not name
File Bifidobacterium_35.xml in the GitHub repository cgj-tang/MAMBO_MCMC_run.

The model has 894 reactions, 897 metabolites and 525 genes. Metabolites by compartment: cytosol_0 807, extracellular_0 90.
The model file names no subsystems; reactions are grouped by the subsystem or pathway that their identifiers have in BiGG, VMH, KEGG or MetaCyc, so a group may be only a fragment of its pathway.

Subsystems (reactions, genes):
- Reactions with no subsystem: 272, 186
- Transport: 98, 77
- Exchange and demand reactions: 93, 0
- Purine metabolism: 35, 29
- Pyrimidine metabolism: 29, 29
- Glycine, serine and threonine metabolism: 18, 22
- Phenylalanine, tyrosine and tryptophan biosynthesis: 18, 16
- Lipopolysaccharide biosynthesis: 16, 0
- Porphyrin and chlorophyll metabolism: 14, 2
- Terpenoid backbone biosynthesis: 12, 7
- Folate biosynthesis: 12, 6
- Glycolysis / Gluconeogenesis: 12, 15
- Pentose phosphate pathway: 12, 13
- Starch and sucrose metabolism: 11, 15
- Arginine and proline metabolism: 11, 8
- Fatty acid biosynthesis: 11, 5
- Amino sugar and nucleotide sugar metabolism: 10, 14
- Galactose metabolism: 10, 11
- Pantothenate and CoA biosynthesis: 10, 9
- Alanine, aspartate and glutamate metabolism: 9, 15
- Cysteine and methionine metabolism: 9, 8
- Lysine biosynthesis: 9, 8
- Valine, leucine and isoleucine biosynthesis: 9, 7
- Histidine metabolism: 9, 9
- Nicotinate and nicotinamide metabolism: 9, 9
- Pentose and glucuronate interconversions: 8, 9
- Vitamin B6 metabolism: 8, 6
- One carbon pool by folate: 8, 5
- Ubiquinone and other terpenoid-quinone biosynthesis: 8, 2
- Thiamine metabolism: 7, 8
- Citrate cycle (TCA cycle): 6, 5
- Peptidoglycan biosynthesis: 6, 5
- Fatty acid elongation: 6, 1
- Streptomycin biosynthesis: 5, 6
- Glycerophospholipid metabolism: 4, 2
- Valine, leucine and isoleucine degradation: 4, 2
- Riboflavin metabolism: 4, 2
- Propanoate metabolism: 4, 4
- D-Glutamine and D-glutamate metabolism: 3, 3
- Pyruvate metabolism: 3, 5
- Phenylalanine metabolism: 3, 4
- Carbon fixation in photosynthetic organisms: 3, 3
- Taurine and hypotaurine metabolism: 2, 2
- superpathway of chorismate metabolism: 2, 1
- D-Alanine metabolism: 2, 2
- Inositol phosphate metabolism: 2, 1
- Butanoate metabolism: 2, 5
- Glutathione metabolism: 2, 3
- long-chain fatty acid activation: 2, 4
- Nitrogen metabolism: 2, 1
- Lipid A-core biosynthesis (E. coli K-12): 2, 0
- Benzoate degradation: 1, 2
- Lipoic acid metabolism: 1, 1
- pentose phosphate pathway (oxidative branch) I: 1, 1
- S-adenosyl-L-methionine cycle I: 1, 1
- Methane metabolism: 1, 1
- Aminobenzoate degradation: 1, 1
- Glycerolipid metabolism: 1, 2
- glycerol degradation I: 1, 1
- ophiobolin F biosynthesis: 1, 1
- Fatty Acid Degradation: 1, 1
- Fructose and mannose metabolism: 1, 1
- ATP biosynthesis: 1, 5
- Butirosin and neomycin biosynthesis: 1, 1
- superpathway of purine nucleotides de novo biosynthesis II: 1, 1
- Glyoxylate and dicarboxylate metabolism: 1, 1
- superpathway of histidine, purine, and pyrimidine biosynthesis: 1, 4
- aerobic respiration I (cytochrome c): 1, 2
- enterobacterial common antigen biosynthesis: 1, 1
- rubber biosynthesis: 1, 1
- Carbon fixation pathways in prokaryotes: 1, 2
- (aminomethyl)phosphonate degradation: 1, 1
- aminopropanol phosphate biosynthesis II: 1, 0
- Tropane, piperidine and pyridine alkaloid biosynthesis: 1, 0
- Lysine degradation: 1, 0
- L-isoleucine degradation I: 1, 0
- superpathway of cytosolic glycolysis (plants), pyruvate dehydrogenase and TCA cycle: 1, 0
- D-arabinose degradation II: 1, 0
- L-leucine degradation I: 1, 0

Biomass reaction GramNegativeBiomass auto biomass: 35.5403 H2O + 40.1102 ATP + 0.00309647 NAD + 0.00309647 NADP + 0.00309647 CoA + 0.00309647 FAD + 0.00309647 Pyridoxal phosphate + 0.00309647 S-Adenosyl-L-methionine + 0.219088 L-Glutamate + 0.00309647 Heme + 0.00309647 Mn2+ + 0.50987 Glycine + 0.00309647 Zn2+ + 0.427934 L-Alanine + 0.135407 GTP + 0.285438 L-Lysine + 0.200831 L-Aspartate + 0.00309647 GSH + 0.00309647 Sulfate + 0.246697 L-Arginine + 0.0841036 CTP + 0.219088 L-Glutamine + 0.179456 L-Serine + 0.00309647 TPP + 0.00309647 Cu2+ + 0.127801 L-Methionine + 0.0908319 UTP + 0.00309647 Ca2+ + 0.0472019 L-Tryptophan + 0.154519 L-Phenylalanine + 0.120677 L-Tyrosine + 0.0761465 L-Cysteine + 0.00309647 Tetrahydrofolate + 0.00309647 Cl- + 0.375389 L-Leucine + 0.0140086 dATP + 0.00309647 Putrescine + 0.0792636 L-Histidine + 0.184355 L-Proline + 0.200831 L-Asparagine + 0.00309647 Co2+ + 0.352233 L-Valine + 0.211073 L-Threonine + 0.00309647 Calomide + 0.00309647 10-Formyltetrahydrofolate + 0.00309647 K+ + 0.00309647 Riboflavin + 0.0180307 dGTP + 0.00309647 Mg + 0.00309647 Spermidine + 0.241799 L-Isoleucine + 0.00309647 5-Methyltetrahydrofolate + 0.0180307 dCTP + 0.0140086 TTP + 0.00309647 Siroheme + 0.0250106 Bactoprenyl diphosphate + 0.00309647 Fe2+ + 0.00309647 fe3 + 0.00309647 ACP + 0.00309647 2-Demethylmenaquinone 8 + 0.0250106 core oligosaccharide lipid A + 0.00309647 Menaquinone 8 + 0.010648 phosphatidylethanolamine dioctadecanoyl + 0.010648 Phosphatidylglycerol dioctadecanoyl + 0.00309647 Ubiquinone-8 + 0.0250106 Peptidoglycan polymer (n subunits) + 0.010648 Diisoheptadecanoylphosphatidylethanolamine + 0.010648 Dianteisoheptadecanoylphosphatidylethanolamine + 0.010648 Diisoheptadecanoylphosphatidylglycerol + 0.010648 Dianteisoheptadecanoylphosphatidylglycerol + 0.010648 Stearoylcardiolipin (B. subtilis) + 0.010648 Isoheptadecanoylcardiolipin (B. subtilis) + 0.010648 Anteisoheptadecanoylcardiolipin (B. subtilis) + Protein biosynthesis + DNA replication + RNA transcription => 40 ADP + 39.9969 Phosphate + 0.484597 PPi + 40 H+ + 0.00309647 Dimethylbenzimidazole + 0.00309647 Cobinamide + Biomass + 0.00309647 apo-ACP + 0.0250106 Peptidoglycan polymer (n-1 subunits)